Path2Models BMID000000140804: Ubiquinone and other terpenoid-quinone biosynthesis
Organism: Jonesia denitrificans (strain ATCC 14870 / DSM 20603 / CIP 55134)
16 reactions and 13 genes.
The model assigns no subsystems; reactions are grouped by the KEGG pathway of their KEGG reaction, so a group may be only a fragment of its pathway. Arrows are two-way because the pipeline did not curate directions.

1. 4-(2-carboxyphenyl)-4-oxobutanoyl-CoA dehydratase (cyclizing) (MNXR32993_i), EC 4.1.3.36
   H2O + 1,4-dihydroxy-2-naphthoyl-CoA(4-) <=> H(+) + 4-(2'-carboxyphenyl)-4-oxobutyryl-CoA  (intracellular)
   Genes: Jden_0531 or MetaCyc_GH77_544_MONOMER

2. O-Succinylbenzoate:CoA ligase (AMP-forming) (MNXR33936_i), EC 6.2.1.26
   diphosphate(3-) + AMP + 4-(2'-carboxyphenyl)-4-oxobutyryl-CoA <=> CoA + 2-succinatobenzoate + ATP  (intracellular)
   Genes: Jden_0528

3. (1R,6R)-6-hydroxy-2-succinylcyclohexa-2,4-diene-1-carboxylate hydrolyase (2-succinylbenzoate-forming) (MNXR4945_i), EC 4.2.1.113
   2-succinatobenzoate + H2O <=> (1R,6R)-2-(3-carboxylatopropanoyl)-6-hydroxycyclohexa-2,4-diene-1-carboxylate  (intracellular)
   Genes: Jden_0533

4. chorismate hydroxymutase (MNXR3070_i), EC 5.4.4.2, 5.4.99.6
   chorismate(2-) <=> isochorismate(2-)  (intracellular)
   Genes: Jden_0536 or MetaCyc_GH77_549_MONOMER

5. 2-succinyl-5-enolpyruvyl-6-hydroxy-3-cyclohexene-1-carboxylate synthase (MNXR57284_i), EC 2.2.1.9
   H(+) + 2-oxoglutarate + isochorismate(2-) <=> CO(2) + 2-succinyl-5-enolpyruvyl-6-hydroxy-3-cyclohexene-1-carboxylate  (intracellular)
   Genes: Jden_0534

6. all-trans-polyprenyl diphosphate:1,4-dihydroxy-2-naphthoate polyprenyltransferase (MNXR59899_i), EC 2.5.1.74
   1,4-dihydroxy-2-naphthoate + all-trans-Octaprenyl diphosphate <=> diphosphate(3-) + CO(2) + 2-Demethylmenaquinone  (intracellular)
   Genes: Jden_0527

7. S-adenosyl-L-methione:demethylmenaquinone methyltransferase (MNXR59755_i), EC 2.1.1.163
   H(+) + S-adenosyl-L-homocysteine + Menaquinone <=> S-adenosyl-L-methionine + 2-Demethylmenaquinone  (intracellular)
   Genes: Jden_0537

8. R06859 (MNXR60302_i), EC 2.1.1.163
   H(+) + Phylloquinone + S-adenosyl-L-homocysteine <=> S-adenosyl-L-methionine + demethylphylloquinone  (intracellular)
   Genes: Jden_0537

9. R06858 (MNXR60301_i), EC 2.5.1.-
   1,4-dihydroxy-2-naphthoate + Phytyl diphosphate <=> diphosphate(3-) + CO(2) + demethylphylloquinone  (intracellular)
   Genes: Jden_0527

10. 3-octaprenyl-4-hydroxybenzoate carboxy-lyase (MNXR3978_i), EC 4.1.1.-
   H(+) + 4-hydroxy-3-octaprenylbenzoate <=> CO(2) + 2-octaprenylphenol  (intracellular)

11. R04987 (MNXR15867_i), EC 1.14.13.-
   3-(all-trans-octaprenyl)benzene-1,2-diol + H2O + NADP(+) <=> H(+) + 2-octaprenylphenol + dioxygen + NADPH  (intracellular)

12. all-trans-octaprenyl-diphosphate:4-hydroxybenzoate 3-octaprenyltransferase (MNXR55621_i), EC 2.5.1.-, 2.5.1.39
   4-hydroxybenzoate + all-trans-Octaprenyl diphosphate <=> diphosphate(3-) + 4-hydroxy-3-octaprenylbenzoate  (intracellular)
   Genes: MetaCyc_GH77_345_MONOMER

13. R08774 (MNXR60917_i), EC 2.1.1.201
   S-adenosyl-L-homocysteine + 2-Polyprenyl-3-methyl-6-methoxy-1,4-benzoquinone <=> S-adenosyl-L-methionine + 2-Polyprenyl-6-methoxy-1,4-benzoquinone  (intracellular)
   Genes: Jden_0537

14. methyltransferase (MNXR56039_i), EC 2.1.1.163, 2.1.1.201
   H(+) + S-adenosyl-L-homocysteine + 2-Octaprenyl-3-methyl-6-methoxy-1,4-benzoquinone <=> S-adenosyl-L-methionine + 6-methoxy-2-octaprenyl-1,4-benzoquinone  (intracellular)
   Genes: Jden_0537

15. S-adenosyl-L-methionine:3-(all-trans-octaprenyl)benzene-1,2-diol 2-O-methyltransferase (MNXR3953_i), EC 2.1.1.222, 2.1.1.64
   H(+) + 2-methoxy-6-(all-trans-octaprenyl)phenol + S-adenosyl-L-homocysteine <=> S-adenosyl-L-methionine + 3-(all-trans-octaprenyl)benzene-1,2-diol  (intracellular)
   Genes: MetaCyc_GH77_1656_MONOMER

16. L-tyrosine:2-oxoglutarate aminotransferase (MNXR32524_i), EC 2.6.1.1, 2.6.1.5, 2.6.1.57, 2.6.1.9
   2-oxoglutarate + L-tyrosine zwitterion <=> 3-(4-hydroxyphenyl)pyruvate + L-glutamate  (intracellular)
   Genes: Jden_1092 or Jden_2470

Genes: Jden_0531, MetaCyc_GH77_544_MONOMER, Jden_0528, Jden_0533, Jden_0534, Jden_0536, MetaCyc_GH77_549_MONOMER, Jden_0537, Jden_0527, Jden_1092, Jden_2470, MetaCyc_GH77_345_MONOMER, MetaCyc_GH77_1656_MONOMER